# Sulfur cycle - Leptospira tipperaryensis
KEGG pathway laj01320
Organism: Leptospira tipperaryensis (Prokaryotes > Bacteria > Spirochaetota > Leptospira)
Genes are placed on KEGG's reference pathway by orthology. The organism may not use every step.
Class: Pathway map

Sulfur is one of the six most common chemical elements CHNOPS that constitute living organisms. This map shows a biogeochemical cycle of sulfur compounds and how different microorganisms are responsible for chemical transformations under different environments including atmospheric, hydrospheric and lithospheric environments. Details of chemical reactions and responsible enzymes are shown in map00920 for Sulfur metabolism. Here chemical transformations are represented by KEGG modules, including sulfur reduction from elemental sulfur to hydrogen sulfide by sulfur-reducing bacteria and archaea, sulfide oxidation from hydrogen sulfide to elemental sulfur by sulfur-oxidizing phototrophs, sulfur oxidataion from thiosulfate to sulfate by sulfur-oxidizing chemotrophs, dissimilatory sulfate reduction by sulfate-reducing bacteria and archaea, and assimilatory sulfate reduction by both prokaryotes and eukaryotes excluding animals.

Assimilatory sulfate reduction, sulfate => H2S (module M00176, partly present):
1) Sulfate => Adenylyl sulfate. ATP + Sulfate <=> Diphosphate + Adenylyl sulfate (R00529, EC 2.7.7.4). Catalysed by sulfate adenylyltransferase subunit 1: A0128_18735; sulfate adenylyltransferase subunit 2: A0128_18740.
2) Adenylyl sulfate => 3'-Phosphoadenylyl sulfate. Reaction R00509. No gene is listed for this step.
3) 3'-Phosphoadenylyl sulfate => Sulfite. Thioredoxin + 3'-Phosphoadenylyl sulfate <=> Thioredoxin disulfide + Sulfite + Adenosine 3',5'-bisphosphate (R02021, EC 1.8.4.8). Catalysed by phosphoadenosine phosphosulfate reductase: A0128_18745.
4) Sulfite => Hydrogen sulfide. Hydrogen sulfide + 6 Oxidized ferredoxin + 3 H2O <=> Sulfite + 6 Reduced ferredoxin + 6 H+ (R00859, EC 1.8.7.1). Catalysed by sulfite reductase (ferredoxin): A0128_18720.

Further reactions:
* Hydrogen sulfide => L-Cysteine. O-Acetyl-L-serine + Hydrogen sulfide <=> L-Cysteine + Acetate (R00897, EC 2.5.1.47). Catalysed by cysteine synthase: A0128_07225, A0128_07820.

Other genes on the map:
* A0128_00405: hypothetical protein [K16937; EC 1.8.5.2]

Modules complete in this genome:
* Cysteine biosynthesis, serine => cysteine (M00021)
